bin5.mdl (vicru93/Community-scale-metabolic-modelling-in-AD): Transport, extracellular
Organism: an organism or community that the file does not name
9 reactions and 7 genes.
The model file names no subsystems; reactions are grouped by the subsystem or pathway that their identifiers have in BiGG, VMH, KEGG or MetaCyc, so a group may be only a fragment of its pathway.

1. Na+/Proline-L symporter
   L-Proline [extracellular space] + Na+ [extracellular space] ⇌ L-Proline [cytosol] + Na+ [cytosol]
   Genes: (bin5_SPAdes_re-assembly_contigs.fa_assembly.RAST.CDS.672_mRNA and bin5_SPAdes_re-assembly_contigs.fa_assembly.RAST.CDS.672) or bin5_SPAdes_re-assembly_contigs.fa_assembly.RAST.CDS.756

2. potassium irreversible transport via proton symporter, EC 2.A.37.-.-
   H+ [extracellular space] + K+ [extracellular space] ⇌ H+ [cytosol] + K+ [cytosol]
   Genes: (bin5_SPAdes_re-assembly_contigs.fa_assembly.RAST.CDS.1446_mRNA and bin5_SPAdes_re-assembly_contigs.fa_assembly.RAST.CDS.1446) or (bin5_SPAdes_re-assembly_contigs.fa_assembly.RAST.CDS.1447_mRNA and bin5_SPAdes_re-assembly_contigs.fa_assembly.RAST.CDS.1447)

3. pyruvate reversible transport via proton symport
   Pyruvate [extracellular space] + H+ [extracellular space] ⇌ Pyruvate [cytosol] + H+ [cytosol]

4. Methanol diffusion
   Methanol [extracellular space] ⇌ Methanol [cytosol]

5. acetaldehyde transport via diffusion (extracellular to periplasm)
   Acetaldehyde [cytosol] ⇌ Acetaldehyde [extracellular space]

6. sulfite transport via diffusion (extracellular to periplasm)
   Sulfite [cytosol] ⇌ Sulfite [extracellular space]

7. S-adenosylmethionine permease SAM3
   S-Adenosyl-L-methionine [extracellular space] + H+ [extracellular space] → S-Adenosyl-L-methionine [cytosol] + H+ [cytosol]

8. Thiamine transporter
   H+ [extracellular space] + Thiamin [extracellular space] → H+ [cytosol] + Thiamin [cytosol]

9. NADP transporter
   NADP [extracellular space] → NADP [cytosol]